AGORA2 Clostridium butyricum 5521: Urea cycle
Organism: Clostridium butyricum 5521
9 reactions and 21 genes.

reaction | equation | compartment | EC | gene rule | PMID
ACGS: N-acetylglutamate synthase | Acetyl-CoA + L-glutamate -> N-acetyl-L-glutamate(2-) + CoA + H+ | cytosol | 2.3.1.1 | CBY_RS13590 | -
AGPR: N-acetyl-g-glutamyl-phosphate reductase | 2-acetamido-5-oxopentanoate + NADP+ + phosphate <-> N-acetyl-L-gamma-glutamyl phosphate(3-) + H+ + NADPH | cytosol | 1.2.1.38 | CBY_RS13600 or WP_003410370.1 | -
ARGN: Arginase | L-arginine + H2O -> Ornithine + Urea | cytosol | 3.5.3.1 | CBY_RS08090 or WP_003408247.1 | -
CITRH: L Citrulline N5 carbamoyldihydrolase | L-citrulline + H2O + 2 H+ <-> CO2 + Ammonium + Ornithine | cytosol | - | CBY_RS06210 or WP_003415413.1 | -
GLYAMDTRc: Glycine Amidinotransferase, Cytosolic | L-arginine + Glycine <-> guanidinoacetic acid + Ornithine | cytosol | 2.1.4.1 | CBY_RS16505 or WP_003407871.1 or CBY_RS02120 or CBY_RS05250 or CBY_RS13880 or CBY_RS17875 | -
OCBT: ornithine carbamoyltransferase | Carbamoyl phosphate + Ornithine <-> L-citrulline + H+ + phosphate | cytosol | 2.1.3.3 | CBY_RS01945 or WP_003410304.1 or WP_002579849.1 or CBY_RS13575 | -
ORNDC: Ornithine Decarboxylase | H+ + Ornithine -> CO2 + Putrescine | cytosol | 4.1.1.17 | WP_003413771.1 or CBY_RS08485 | -
SPMS: Spermidine Synthase | S-Adenosylmethioninamine + Putrescine -> 5-Methylthioadenosine + H+ + Spermidine | cytosol | 2.5.1.16 | speE [WP_003408352.1] or CBY_RS08200 | -
G5SADs: L-Glutamate 5-Semialdehyde Dehydratase (Spontaneous) | L-Glutamate 5-semialdehyde -> 1-Pyrroline-5-carboxylate + H2O + H+ | cytosol | - | - | -